gapfilled_cpd00010_c0 (C-CoMP-STC/GEM-mit1002): Tyrosine metabolism
Organism: an organism or community that the file does not name
4 reactions and 2 genes.
The model file names no subsystems; reactions are grouped by the subsystem or pathway that their identifiers have in BiGG, VMH, KEGG or MetaCyc, so a group may be only a fragment of its pathway.

1. Homogentisate:oxygen 1,2-oxidoreductase (decyclizing), EC 1.13.11.5
   O2 + Homogentisate → H+ + 4-Maleylacetoacetate  (cytosol)
   Genes: 1491

2. 4-Maleylacetoacetate cis-trans-isomerase, EC 5.2.1.2
   4-Maleylacetoacetate ⇌ Fumarylacetoacetate  (cytosol)

3. 4-fumarylacetoacetate fumarylhydrolase, EC 3.7.1.2
   H+ + Fumarate + Acetoacetate ⇌ H2O + Fumarylacetoacetate  (cytosol)
   Genes: 1117

4. 4-hydroxyphenylpyruvate carboxy-lyase, EC 4.1.1.80
   H+ + p-hydroxyphenylpyruvate → CO2 + 4-Hydroxyphenylacetaldehyde  (cytosol)